Cardiolipin Biosynthesis CL(20:2(11Z,14Z)/18:0/20:4(5Z,8Z,11Z,14Z)/18:4(6Z,9Z,12Z,15Z)) (SMP0694081)

Organism: Rattus norvegicus
Category: Metabolite Pathway / Metabolic

Description
Cardiolipin (CL) is an important component of the inner mitochondrial membrane where it constitutes about 20% of the total lipid composition. It is essential for the optimal function of numerous enzymes that are involved in mitochondrial energy metabolism (Wikipedia). Cardiolipin biosynthesis occurs mainly in the mitochondria, but there also exists an alternative synthesis route for CDP-diacylglycerol that takes place in the endoplasmic reticulum. This second route may supplement this pathway. All membrane-localized enzymes are coloured dark green in the image. First, dihydroxyacetone phosphate (or glycerone phosphate) from glycolysis is used by the cytosolic enzyme glycerol-3-phosphate dehydrogenase [NAD(+)] to synthesize sn-glycerol 3-phosphate. Second, the mitochondrial outer membrane enzyme glycerol-3-phosphate acyltransferase esterifies an acyl-group to the sn-1 position of sn-glycerol 3-phosphate to form 1-acyl-sn-glycerol 3-phosphate (lysophosphatidic acid or LPA). Third, the enzyme 1-acyl-sn-glycerol-3-phosphate acyltransferase converts LPA into phosphatidic acid (PA or 1,2-diacyl-sn-glycerol 3-phosphate) by esterifying an acyl-group to the sn-2 position of the glycerol backbone. PA is then transferred to the inner mitochondrial membrane to continue cardiolipin synthesis. Fourth, magnesium-dependent phosphatidate cytidylyltransferase catalyzes the conversion of PA into CDP-diacylglycerol. Fifth, CDP-diacylglycerol--glycerol-3-phosphate 3-phosphatidyltransferase synthesizes phosphatidylglycerophosphate (PGP). Sixth, phosphatidylglycerophosphatase and protein-tyrosine phosphatase dephosphorylates PGP to form phosphatidylglycerol (PG). Last, cardiolipin synthase catalyzes the synthesis of cardiolipin by transferring a phosphatidyl group from a second CDP-diacylglycerol to PG. It requires a divalent metal cation cofactor.

References
PMID 15057822, PMID 22673903, PMID 15489334, PMID 15632090